A KEGG organism pathway
Organism: Mannheimia pernigra ZY170218 (Prokaryotes > Bacteria > other Gammaproteobacteria > Mannheimia)
Projected from a reference pathway through KEGG orthologs, so not all of it need apply to this organism.
Only part of this genome's gene assignments is listed here.

## Reactions
* Hydrogen sulfide => L-Cysteine. O-Acetyl-L-serine + Hydrogen sulfide <=> L-Cysteine + Acetate (R00897, EC 2.5.1.47). Catalysed by cysteine synthase: cysK (GM695_10105).

Name of this pathway: Sulfur cycle - Mannheimia pernigra ZY170218
KEGG pathway mann01320
Class: Pathway map

Sulfur is one of the six most common chemical elements CHNOPS that constitute living organisms. This map shows a biogeochemical cycle of sulfur compounds and how different microorganisms are responsible for chemical transformations under different environments including atmospheric, hydrospheric and lithospheric environments. Details of chemical reactions and responsible enzymes are shown in map00920 for Sulfur metabolism. Here chemical transformations are represented by KEGG modules, including sulfur reduction from elemental sulfur to hydrogen sulfide by sulfur-reducing bacteria and archaea, sulfide oxidation from hydrogen sulfide to elemental sulfur by sulfur-oxidizing phototrophs, sulfur oxidataion from thiosulfate to sulfate by sulfur-oxidizing chemotrophs, dissimilatory sulfate reduction by sulfate-reducing bacteria and archaea, and assimilatory sulfate reduction by both prokaryotes and eukaryotes excluding animals.

## Modules complete in this genome
* Cysteine biosynthesis, serine => cysteine (M00021)
